Vitamin B6 metabolism in Geitlerinema sp. PCC 7407
Subsystem of Path2Models BMID000000142112, a genome-scale metabolic model of Geitlerinema sp. PCC 7407. It holds 8 reactions and 5 genes.
The model assigns no subsystems; reactions are grouped by the KEGG pathway of their KEGG reaction, so a group may be only a fragment of its pathway. Arrows are two-way because the pipeline did not curate directions.

1. Pyridoxamine:oxygen oxidoreductase (deaminating) (MNXR14875_i), EC 1.4.3.5
   H2O + dioxygen + pyridoxaminium(1+) <-> NH4(+) + hydrogen peroxide + pyridoxal  (intracellular)
   Genes: GEI7407_3298
   KEGG R01710

2. Pyridoxamine-5'-phosphate:oxygen oxidoreductase (deaminating) (MNXR4532_i), EC 1.4.3.5
   H2O + pyridoxamine 5'-phosphate(1-) + dioxygen <-> NH4(+) + pyridoxal 5'-phosphate + hydrogen peroxide  (intracellular)
   Genes: GEI7407_3298
   KEGG R00277

3. Pyridoxine 5-phosphate:oxygen oxidoreductase (MNXR4138_i), EC 1.4.3.5
   dioxygen + pyridoxine 5'-phosphate(2-) <-> pyridoxal 5'-phosphate + hydrogen peroxide  (intracellular)
   Genes: GEI7407_3298
   KEGG R00278

4. Pyridoxine:oxygen oxidoreductase (deaminating) (MNXR4540_i), EC 1.1.3.12, 1.4.3.5
   dioxygen + pyridoxine <-> hydrogen peroxide + pyridoxal  (intracellular)
   Genes: GEI7407_3298
   KEGG R01711

5. Pyridoxine:NADP+ 4-oxidoreductase (MNXR6914_i), EC 1.1.1.65
   H(+) + pyridoxal + NADPH <-> pyridoxine + NADP(+)  (intracellular)
   Genes: GEI7407_3298
   KEGG R01708

6. NAD-dependent threonine 4-phosphate dehydrogenase (MNXR56517_i), EC 1.1.1.262
   2 H(+) + NADH(2-) + (2S)-2-amino-3-oxo-4-(phosphonatooxy)butanoate <-> 4-(phosphonooxy)-L-threonine + NAD(+)  (intracellular)
   Genes: GEI7407_2562
   KEGG R05681

7. O-Phospho-4-hydroxy-L-threonine phospho-lyase (adding water) (MNXR239_i), EC 4.2.3.1
   H2O + 4-(phosphonooxy)-L-threonine <-> 4-hydroxy-L-threonine + phosphate  (intracellular)
   Genes: GEI7407_2878 or GEI7407_3536
   KEGG R05086

8. pyridoxine 5'-phosphate synthase (MNXR8716_i), EC 2.6.99.2
   H(+) + 2 H2O + pyridoxine 5'-phosphate(2-) + phosphate <-> 3-ammonio-2-oxopropyl phosphate(1-) + 1-deoxy-D-xylulose 5-phosphate(2-)  (intracellular)
   Genes: GEI7407_1344
   KEGG R05838